Lysine biosynthesis in an organism or community that the file does not name
Subsystem of GCF_023008265.1 (pascalaldo/bigg_models_data), a genome-scale metabolic model of an organism or community that the file does not name. It holds 4 reactions and 3 genes.
The model file names no subsystems; reactions are grouped by the subsystem or pathway that their identifiers have in BiGG, VMH, KEGG or MetaCyc, so a group may be only a fragment of its pathway.

1. Dihydrodipicolinate reductase (NADH) reversible (DHDPRx_r), EC 1.3.1.26
   2,3-Dihydrodipicolinate + H+ + NADH => NAD+ + 2,3,4,5-Tetrahydrodipicolinate  (cytosol)
   Genes: CLOINNGCF_023008265_20905

2. L-2,3,4,5-tetrahydrodipicolinate N2-acetyltransferase (THPAT), EC 2.3.1.-, 2.3.1.89
   Acetyl-CoA + H2O + 2,3,4,5-Tetrahydrodipicolinate <=> CoA + N-Acetyl-L-2-amino-6-oxopimelate  (cytosol)
   Genes: CLOINNGCF_023008265_20900

3. E N-acetyl-L,L-diaminopimelate aminotransferase (ADAPAT), EC 2.6.1.-
   L-Glutamate + N-Acetyl-L-2-amino-6-oxopimelate <=> 2-Oxoglutarate + N6-Acetyl-LL-2,6-diaminoheptanedioate  (cytosol)

4. N-acetyl-L,L-diaminopimelate deacetylase (DAPDA), EC 3.5.1.47
   H2O + N6-Acetyl-LL-2,6-diaminoheptanedioate <=> LL-2,6-Diaminoheptanedioate + Acetate  (cytosol)
   Genes: CLOINNGCF_023008265_20930

Genes: CLOINNGCF_023008265_20930, CLOINNGCF_023008265_20905, CLOINNGCF_023008265_20900